One subsystem of AGORA2 Staphylococcus epidermidis UC7032, a genome-scale metabolic model of Staphylococcus epidermidis UC7032, version 2.01: 8 reactions and 16 genes.

reaction | equation | compartment | EC | gene rule | PMID
Aminobutyraldehyde Dehydrogenase | 4-Aminobutanal + H2O + NAD+ => 4-Aminobutanoate + 2 H+ + NADH | cytosol | 1.2.1.-, 1.2.1.19, 1.2.1.3 | (WP_002447113.1 or WP_002475118.1 or WP_038813226.1 or WP_002475608.1 or L086_RS09805 or L086_RS00280) or (WP_002487000.1 or L086_RS10140) | -
4-Aminobutyraldehyde:nad[c]+ oxidoreductase | 4-Aminobutanal + H2O + NADP+ <=> 4-Aminobutanoate + 2 H+ + NADPH | cytosol | 1.2.1.3 | L086_RS00280 or WP_002475608.1 or L086_RS09805 or WP_038813226.1 or WP_002475118.1 or WP_002447113.1 | -
Aspartate 1-Decarboxylase | L-aspartate + H+ => beta-alanine + CO2 | cytosol | 4.1.1.11, 4.1.1.15 | 1327991.3.703.peg | -
B-alanine-pyruvate aminotransferase | beta-alanine + Pyruvate <=> L-alanine + 3-oxopropanoate | cytosol | 2.6.1.18 | WP_002457845.1 | -
N-(D-1-carboxyethyl)-beta-alanine:NAD+ oxidoreductase(beta-alanine-forming) | beta-Alanopine + H2O + NAD+ <=> beta-alanine + H+ + NADH + Pyruvate | cytosol | - | L086_RS10310 | -
N-Acetyl-beta-alanine amidohydrolase | H2O + N-Acetyl-beta-alanine <=> Acetate + beta-alanine | cytosol | - | WP_038812348.1 or L086_RS10705 | -
beta-Alanyl-CoA cmmonia-lyase | beta-Alanyl-CoA <=> H+ + Ammonium + acryloyl-CoA(4-) | cytosol | - | L086_RS04935 or WP_020363081.1 or L086_RS06960 | -
Beta-Aminopropion Aldehyde:NAD+ Oxidoreductase | beta-Aminopropion aldehyde + H2O + NAD+ => beta-alanine + 2 H+ + NADH | cytosol | - | L086_RS00280 or L086_RS09805 or WP_002475608.1 or WP_038813226.1 or WP_002447113.1 or WP_002475118.1 | -

Genes: WP_002447113.1, WP_002475118.1, WP_038813226.1, WP_002475608.1, L086_RS09805, L086_RS00280, WP_002487000.1, L086_RS10140, WP_002457845.1, 1327991.3.703.peg, L086_RS04935, WP_020363081.1, L086_RS06960, L086_RS10310, WP_038812348.1, L086_RS10705

Subsystem: Beta-alanine metabolism